Nitrotoluene degradation in Bacillus anthracis (strain CDC 684 / NRRL 3495)
Subsystem of Path2Models BMID000000141560, a genome-scale metabolic model of Bacillus anthracis (strain CDC 684 / NRRL 3495). It holds 3 reactions and 1 gene.
The model assigns no subsystems; reactions are grouped by the KEGG pathway of their KEGG reaction, so a group may be only a fragment of its pathway. Arrows are two-way because the pipeline did not curate directions.

reaction | equation | compartment | EC | gene rule | PMID
MNXR17785_i: R08042 | H2O + 2-hydroxylamino-4,6-dinitrotoluene + 2 NAD(+) <-> 2 H(+) + 2 NADH(2-) + 2,4,6-trinitrotoluene | intracellular | 1.-.-.- | BAMEG_0927 | -
MNXR17762_i: R08017 | 2 H(+) + 2 NADH(2-) + 2,4,6-trinitrotoluene <-> 4-hydroxylamino-2,6-dinitrotoluene + H2O + 2 NAD(+) | intracellular | 1.-.-.- | BAMEG_0927 | -
MNXR8970_i: R08014 | 2 H(+) + 2,4,6-trinitrotoluene + 2 NADPH <-> 4-hydroxylamino-2,6-dinitrotoluene + H2O + 2 NADP(+) | intracellular | 1.-.-.-, 1.7.1.- | BAMEG_0927 | -